One subsystem of MD3_refined (SystemsBioinformatics/pub-data), a genome-scale metabolic model of Lactiplantibacillus plantarum WCFS1: 32 reactions and 8 genes.

1. 3-oxoacyl-[acyl-carrier-protein] reductase (n-C14:0), EC 1.1.1.100, 2.3.1.-, 2.3.1.85, 2.3.1.86
   3-Oxotetradecanoyl-[acyl-carrier protein] + H+ + Nicotinamide adenine dinucleotide phosphate - reduced → (R)-3-Hydroxytetradecanoyl-[acyl-carrier protein] + Nicotinamide adenine dinucleotide phosphate  (cytosol)
   Genes: lp_2089

2. 3-oxoacyl-[acyl-carrier-protein] reductase (n-C14:1), EC 1.1.1.100
   3-oxo-cis-myristol-7-eoyl-[acyl-carrier protein] + H+ + Nicotinamide adenine dinucleotide phosphate - reduced → (R)-3-hydroxy-cis-myristol-7-eoyl-[acyl-carrier protein] + Nicotinamide adenine dinucleotide phosphate  (cytosol)
   Genes: lp_2089

3. Nad(p)h biliverdin reductase, EC 1.3.1.24
   Biliverdin cytosol + H+ + Nicotinamide adenine dinucleotide phosphate - reduced → Bilirubin cytosol + Nicotinamide adenine dinucleotide phosphate  (cytosol)
   Genes: lp_2606

4. Sucrose ABC transporter (periplasm)
   ATP [cytosol] + H2O [cytosol] + Sucrose [periplasm] → ADP [cytosol] + H+ [cytosol] + Phosphate [cytosol] + Sucrose [cytosol]
   Genes: lp_3635

5. D-Lactaldehyde NAD+ oxidoreductase (glutathione-formylating)
   Reduced glutathione + D-Lactaldehyde + Nicotinamide adenine dinucleotide ⇌ H+ + (R)-S-Lactoylglutathione + Nicotinamide adenine dinucleotide - reduced  (cytosol)
   Genes: lp_3054

6. ATP synthase (four protons for one ATP) (periplasm)
   3 ADP [cytosol] + 14 H+ [periplasm] + 3 Phosphate [cytosol] → 3 ATP [cytosol] + 3 H2O [cytosol] + 11 H+ [cytosol]
   Genes: lp_2367

7. 3-oxoacyl-[acyl-carrier-protein] reductase (n-C18:0), EC 1.1.1.100
   3-Oxooctadecanoyl-[acyl-carrier protein] + H+ + Nicotinamide adenine dinucleotide phosphate - reduced → (R)-3-Hydroxyoctadecanoyl-[acyl-carrier protein] + Nicotinamide adenine dinucleotide phosphate  (cytosol)
   Genes: lp_2089

8. 3-oxoacyl-[acyl-carrier-protein] reductase (n-C4:0), EC 1.1.1.100
   Acetoacetyl-ACP + H+ + Nicotinamide adenine dinucleotide phosphate - reduced ⇌ (3R)-3-Hydroxyacyl-[acyl-carrier protein] + Nicotinamide adenine dinucleotide phosphate  (cytosol)
   Genes: lp_2089

9. Acetoacetyl CoA reductase, EC 1.1.1.36
   Acetoacetyl-CoA + H+ + Nicotinamide adenine dinucleotide phosphate - reduced → (R)-3-Hydroxybutyryl-CoA + Nicotinamide adenine dinucleotide phosphate  (cytosol)
   Genes: lp_2089

10. Glycerol-3-phosphate acyltransferase (C18 3)
   Glycerol 3-phosphate + OctadecatetraenoilACP → 1-octadec-6-9-12-15-tetraenoyl-sn-glycerol 3-phosphate + Acyl carrier protein  (cytosol)
   Genes: lp_1842

11. Glycerol-3-phosphate acyltransferase (C18 4)
   Glycerol 3-phosphate + G-linolenoilACP → 1-octadec-6-9-12trienoyl-sn-glycerol 3-phosphate + Acyl carrier protein  (cytosol)
   Genes: lp_1842

12. Glycerol-3-phosphate acyltransferase (C18:1), EC 2.3.1.15
   Glycerol 3-phosphate + Cis-octadec-11-enoyl-[acyl-carrier protein] (n-C18:1) → 1-octadec-11-enoyl-sn-glycerol 3-phosphate + Acyl carrier protein  (cytosol)
   Genes: lp_1629

13. Glucosylglycerol ABC transporter (periplasm)
   ATP [cytosol] + 2-(beta-D-Glucosyl)-sn-glycerol [periplasm] + H2O [cytosol] → ADP [cytosol] + 2-(beta-D-Glucosyl)-sn-glycerol [cytosol] + H+ [cytosol] + Phosphate [cytosol]
   Genes: lp_3635

14. Glycerol-3-phosphate acyltransferase (C16:1), EC 2.3.1.15
   Glycerol 3-phosphate + Cis-hexadec-9-enoyl-[acyl-carrier protein] (n-C16:1) → 1-hexadec-9-enoyl-sn-glycerol 3-phosphate + Acyl carrier protein  (cytosol)
   Genes: lp_1842

15. Glycerol-3-phosphate acyltransferase (C16:0), EC 2.3.1.15
   Glycerol 3-phosphate + Palmitoyl-ACP (n-C16:0ACP) → 1-hexadecanoyl-sn-glycerol 3-phosphate + Acyl carrier protein  (cytosol)
   Genes: lp_1842

16. 3-oxoacyl-[acyl-carrier-protein] reductase (n-C12:0), EC 1.1.1.100, 2.3.1.-, 2.3.1.85, 2.3.1.86
   3-Oxododecanoyl-[acyl-carrier protein] + H+ + Nicotinamide adenine dinucleotide phosphate - reduced ⇌ (R)-3-Hydroxydodecanoyl-[acyl-carrier protein] + Nicotinamide adenine dinucleotide phosphate  (cytosol)
   Genes: lp_2089

17. 3-oxoacyl-[acyl-carrier-protein] reductase (n-C12:1), EC 1.1.1.100
   3-oxo-cis-dodec-5-enoyl-[acyl-carrier protein] + H+ + Nicotinamide adenine dinucleotide phosphate - reduced → (R)-3-hydroxy-cis-dodec-5-enoyl-[acyl-carrier protein] + Nicotinamide adenine dinucleotide phosphate  (cytosol)
   Genes: lp_2089

18. 3-oxoacyl-[acyl-carrier-protein] reductase (n-C16:0), EC 1.1.1.100, 2.3.1.-, 2.3.1.85, 2.3.1.86
   3-Oxohexadecanoyl-[acyl-carrier protein] + H+ + Nicotinamide adenine dinucleotide phosphate - reduced ⇌ R-3-hydroxypalmitoyl-[acyl-carrier protein] + Nicotinamide adenine dinucleotide phosphate  (cytosol)
   Genes: lp_2089

19. 3-oxoacyl-[acyl-carrier-protein] reductase (n-C16:1), EC 1.1.1.100
   3-oxo-cis-palm-9-eoyl-[acyl-carrier protein] + H+ + Nicotinamide adenine dinucleotide phosphate - reduced → (R)-3-hydroxy-cis-palm-9-eoyl-[acyl-carrier protein] + Nicotinamide adenine dinucleotide phosphate  (cytosol)
   Genes: lp_2089

20. Glycerol-3-phosphate acyltransferase (C18 2)
   Glycerol 3-phosphate + Linoleoyl-ACP (n-C18 2ACP) → 1-octadec-9-12-dienoyl-sn-glycerol 3-phosphate + Acyl carrier protein  (cytosol)
   Genes: lp_1842

21. Iron (III) transport via ABC system (periplasm to cytoplasm), EC 3.6.3.30
   ATP [cytosol] + Iron (Fe3+) [periplasm] + H2O [cytosol] → ADP [cytosol] + Iron (Fe3+) [cytosol] + H+ [cytosol] + Phosphate [cytosol]
   Genes: lp_1748

22. Glycerol-3-phosphate acyltransferase (C18 1)
   Glycerol 3-phosphate + Cis-octadec-9-enoyl-[acyl-carrier protein] (n-C18 1) → 1-octadec-9-enoyl-sn-glycerol 3-phosphate + Acyl carrier protein  (cytosol)
   Genes: lp_1842

23. Glycerol-3-phosphate acyltransferase (C18 3)
   Glycerol 3-phosphate + A-lineloyl-ACP (n-C18 3ACP) → 1-octadec-9-12-15-trienoyl-sn-glycerol 3-phosphate + Acyl carrier protein  (cytosol)
   Genes: lp_1842

24. Methylenetetrahydrofolate dehydrogenase  NAD, EC 1.5.1.15
   5,10-Methylenetetrahydrofolate + Nicotinamide adenine dinucleotide → 5,10-Methenyltetrahydrofolate + Nicotinamide adenine dinucleotide - reduced  (cytosol)
   Genes: lp_2089

25. ATP synthetase(u)
   3 ADP [cytosol] + 14 H+ [compartment u] + 3 Phosphate [cytosol] → 3 ATP [cytosol] + 3 H2O [cytosol] + 11 H+ [cytosol]
   Genes: lp_2367

26. 3-oxoacyl-[acyl-carrier-protein] reductase (n-C8:0), EC 1.1.1.100, 2.3.1.-, 2.3.1.85, 2.3.1.86
   3-Oxooctanoyl-[acyl-carrier protein] + H+ + Nicotinamide adenine dinucleotide phosphate - reduced ⇌ (R)-3-Hydroxyoctanoyl-[acyl-carrier protein] + Nicotinamide adenine dinucleotide phosphate  (cytosol)
   Genes: lp_2089

27. 3-oxoacyl-[acyl-carrier-protein] reductase (n-C18:1), EC 1.1.1.100
   3-oxo-cis-vacc-11-enoyl-[acyl-carrier protein] + H+ + Nicotinamide adenine dinucleotide phosphate - reduced → (R)-3-hydroxy-cis-vacc-11-enoyl-[acyl-carrier protein] + Nicotinamide adenine dinucleotide phosphate  (cytosol)
   Genes: lp_2089

28. Alcohol dehydrogenase (glycerol), EC 1.1.1.21, 1.1.1.72
   D-Glyceraldehyde + H+ + Nicotinamide adenine dinucleotide - reduced ⇌ Glycerol + Nicotinamide adenine dinucleotide  (cytosol)
   Genes: lp_3054

29. 3-oxoacyl-[acyl-carrier-protein] reductase (n-C10:0), EC 1.1.1.100, 2.3.1.-, 2.3.1.85, 2.3.1.86
   3-Oxodecanoyl-[acyl-carrier protein] + H+ + Nicotinamide adenine dinucleotide phosphate - reduced ⇌ (R)-3-Hydroxydecanoyl-[acyl-carrier protein] + Nicotinamide adenine dinucleotide phosphate  (cytosol)
   Genes: lp_2089

30. 3,4-Dihydroxyphenylethyleneglycol NAD+ oxidoreductase, EC 1.1.1.1
   3,4-Dihydroxymandelaldehyde + H+ + Nicotinamide adenine dinucleotide - reduced ⇌ 3,4-Dihydroxyphenylethyleneglycol + Nicotinamide adenine dinucleotide  (cytosol)
   Genes: lp_3054

31. 3-oxoacyl-[acyl-carrier-protein] reductase (n-C6:0), EC 1.1.1.100, 2.3.1.-, 2.3.1.85, 2.3.1.86
   3-Oxohexanoyl-[acyl-carrier protein] + H+ + Nicotinamide adenine dinucleotide phosphate - reduced ⇌ (R)-3-Hydroxyhexanoyl-[acyl-carrier protein] + Nicotinamide adenine dinucleotide phosphate  (cytosol)
   Genes: lp_2089

32. Glycerol-3-phosphate acyltransferase (C18:0), EC 2.3.1.15
   Glycerol 3-phosphate + Octadecanoyl-ACP (n-C18:0ACP) → 1-octadecanoyl-sn-glycerol 3-phosphate + Acyl carrier protein  (cytosol)
   Genes: lp_1842

Subsystem: MetaDraft reactions usr-iJN678